One subsystem of 1122925.3 (emmamglass/ProbioticsAndWomensHealth), a genome-scale metabolic model of Paenibacillus sanguinis 2301083 = DSM 16941: 8 reactions and 14 genes.
The model file names no subsystems; reactions are grouped by the subsystem or pathway that their identifiers have in BiGG, VMH, KEGG or MetaCyc, so a group may be only a fragment of its pathway.
Gene identifiers with a prefix, such as plen:EIM92_12720, appear to be sequence matches in KEGG and can belong to other species.

reaction | equation | compartment | EC | gene rule | PMID
ATP:carbamate phosphotransferase | Carbamate + ATP <=> ADP + Carbamoylphosphate | cytosol | 2.7.2.2 | plen:EIM92_12720 or haxi:HAALTHF_04080n or plut:EI981_08740 | -
reduced ferredoxin:dinitrogen oxidoreductase (ATP-hydrolysing) | N2 + 8 Reducedferredoxin + 16 H2O + 16 ATP <=> 8 Oxidizedferredoxin + H2 + 16 ADP + 16 Phosphate + 2 NH3 + 6 H+ | cytosol | 1.18.6.1 | taci:TDSAC_1033 or pft:JBW_00232 or dsy:DSY3838 or mvn:Mevan_1152 or mvc:MSVAZ_1423 | -
Ferredoxin--Nitrite Reductase | 7 H+ + Nitrite + 6 Reducedferredoxin <=> 2 H2O + NH3 + 6 Oxidizedferredoxin | cytosol | 1.7.7.1 | ppoy:RE92_14480 | -
ethylnitronate:oxygen 2-oxidoreductase (nitrite-forming) | Ethylnitronate + O2 + H+ + FMNH2 <=> H2O + FMN + Acetaldehyde + Nitrite | cytosol | 1.13.12.16 | abut:Ami103574_14870 | -
Nitrite Reductase (No-Forming) | Nitrite + H+ + Cytochrome c2+ <=> NO + H2O + Cytochrome c3+ | cytosol | 1.7.2.1 | pcx:LPB68_04315 | -
ammonia:ferricytochrome-c oxidoreductase | 2 H2O + NH3 + 6 Cytochrome c3+ <=> 7 H+ + Nitrite + 6 Cytochrome c2+ | cytosol | 1.7.2.2 | cama:F384_22740 | -
Nitric-Oxide:Oxidized Azurin Oxidoreductase | Oxidized azurin + H2O + NO <=> Reduced azurin + H+ + Nitrite | cytosol | 1.7.2.1 | pcx:LPB68_04315 | -
ammonium-hydroxide:NADP+ oxidoreductase | 3 NADH + 4 H+ + Nitrite => NH4OH + H2O + 3 NAD | cytosol | 1.7.1.4 | pxl:BS614_25155 or plen:EIM92_13395 | -

Genes: plen:EIM92_12720, haxi:HAALTHF_04080n, plut:EI981_08740, taci:TDSAC_1033, pft:JBW_00232, dsy:DSY3838, mvn:Mevan_1152, mvc:MSVAZ_1423, pcx:LPB68_04315, abut:Ami103574_14870, pxl:BS614_25155, plen:EIM92_13395, ppoy:RE92_14480, cama:F384_22740

Subsystem: Nitrogen metabolism